One subsystem of SRR9222068.asm1 (Gibbons-Lab/2021_microbiome_course_data), a genome-scale metabolic model of an organism or community that the file does not name: 13 reactions and 1 gene.
The model file names no subsystems; reactions are grouped by the subsystem or pathway that their identifiers have in BiGG, VMH, KEGG or MetaCyc, so a group may be only a fragment of its pathway.

1. Aminopeptidase  Ala His
   L alaninylhistidine + H2O -> L-Alanine + L-Histidine  (cytosol)
   Genes: k79_102_30

2. Aminopeptidase  Ala Leu
   L alaninylleucine + H2O -> L-Alanine + L-Leucine  (cytosol)
   Genes: k79_102_30

3. Hydrolysis of Leucylleucine in the small intestine for cellular uptake, EC 3.4.13
   H2O + Leucylleucine <-> 2 L-Leucine  (cytosol)
   Genes: k79_102_30
   MetaNetX MNXR101050

4. Aminopeptidase  Ala Thr
   L alaninylthreonine + H2O -> L-Alanine + L-Threonine  (cytosol)
   Genes: k79_102_30

5. Aminopeptidase  Ala Trp
   L alaninyltryptophan + H2O -> L-Alanine + L-Tryptophan  (cytosol)
   Genes: k79_102_30

6. Aminopeptidase  Gly Gln
   L glycinylglutamine + H2O -> L-Glutamine + Glycine  (cytosol)
   Genes: k79_102_30

7. Aminopeptidase  Gly Glu
   L glycinylglutamate + H2O -> L-Glutamate + Glycine  (cytosol)
   Genes: k79_102_30

8. Aminopeptidase  Gly Met
   L Glycinylmethionine + H2O -> Glycine + L-Methionine  (cytosol)
   Genes: k79_102_30

9. Aminopeptidase  Gly Ser
   L glycinylserine + H2O -> Glycine + L-Serine  (cytosol)
   Genes: k79_102_30

10. Aminopeptidase  His Gly
   H2O + L histidinylglycine -> Glycine + L-Histidine  (cytosol)
   Genes: k79_102_30

11. Aminopeptidase  His His
   H2O + L histidinylhistidine -> 2 L-Histidine  (cytosol)
   Genes: k79_102_30

12. Hydrolysis of glycylycine for uptake
   Glycylglycine + H2O -> 2 Glycine  (cytosol)
   Genes: k79_102_30
   MetaNetX MNXR100345

13. Hydrolysis of glycylphenylalanine, EC 3.4.11.2
   Glycylphenylalanine + H2O -> Glycine + L-Phenylalanine  (cytosol)
   Genes: k79_102_30
   MetaNetX MNXR143145

Subsystem: Alternate Carbon and Nitrogen source, Dipeptide Metabolism